AGORA2 Escherichia coli KTE222: Histidine metabolism
Organism: Escherichia coli KTE222
17 reactions and 18 genes.

- ATP + 5-Phospho-alpha-D-ribose 1-diphosphate → Diphosphate + 1-(5-Phosphoribosyl)-ATP in the cytosol. ATP phosphoribosyltransferase (EC 2.4.2.17), encoded by 1181768.3.4136_1.peg.
- Water + 1-(5-Phosphoribosyl)-ATP → proton + Diphosphate + 1-(5-Phosphoribosyl)-AMP in the cytosol. phosphoribosyl-ATP pyrophosphatase (EC 3.6.1.31), encoded by 1181768.3.4143_5_4.peg.
- Water + 1-(5-Phosphoribosyl)-AMP → 1-(5-Phosphoribosyl)-5-[(5-phosphoribosylamino)methylideneamino]imidazole-4-carboxamide in the cytosol. phosphoribosyl-AMP cyclohydrolase (EC 3.5.4.19), encoded by 1181768.3.4143_5_4.peg.
- 1-(5-Phosphoribosyl)-5-[(5-phosphoribosylamino)methylideneamino]imidazole-4-carboxamide ⇌ 5-[(5-phospho-1-deoxyribulos-1-ylamino)methylideneamino]-1-(5-phosphoribosyl)imidazole-4-carboxamide in the cytosol. 1-(5-phosphoribosyl)-5-[(5-phosphoribosylamino)methylideneamino)imidazole-4-carboxamide isomerase (EC 5.3.1.16), encoded by 1181768.3.4141_6.peg.
- L-glutamine + 5-[(5-phospho-1-deoxyribulos-1-ylamino)methylideneamino]-1-(5-phosphoribosyl)imidazole-4-carboxamide → 5-Amino-1-(5-Phospho-D-ribosyl)imidazole-4-carboxamide + D-erythro-1-(Imidazol-4-yl)glycerol 3-phosphate + L-glutamate + proton in the cytosol. Imidazole-glycerol-3-phosphate synthase (EC 2.4.2.-), encoded by 1181768.3.4140_7.peg.
- D-erythro-1-(Imidazol-4-yl)glycerol 3-phosphate → Water + 3-(Imidazol-4-yl)-2-oxopropyl phosphate in the cytosol. imidazoleglycerol-phosphate dehydratase (EC 4.2.1.19), encoded by 1181768.3.4139_11_8.peg.
- 2-Oxoglutarate + L-Histidinol phosphate ⇌ L-glutamate + 3-(Imidazol-4-yl)-2-oxopropyl phosphate in the cytosol. Histidinol-phosphate aminotransferase (EC 2.6.1.9), encoded by 1181768.3.4138_9.peg.
- Water + L-Histidinol phosphate → L-Histidinol + hydrogenphosphate in the cytosol. histidinol-phosphatase (EC 3.1.3.15), encoded by 1181768.3.4139_11_8.peg.
- Water + L-Histidinol + 2 Nicotinamide adenine dinucleotide → 3 proton + L-histidine + 2 Nicotinamide adenine dinucleotide - reduced in the cytosol. histidinol dehydrogenase (EC 1.1.1.23), encoded by 1181768.3.4137_15.peg.
- proton + L-histidine → Carbon dioxide + Histamine in the cytosol. Histidine Decarboxylase (EC 4.1.1.22, 4.1.1.28), encoded by WP_001005579.1 or A17I_RS15665.
- L-Histidinol + Nicotinamide adenine dinucleotide ⇌ proton + L-Histidinal + Nicotinamide adenine dinucleotide - reduced in the cytosol. L-histidinol:NAD+ oxidoreductase, encoded by (WP_001367667.1 or A17I_RS03045) or (A17I_RS03045 or WP_001367667.1).
- Water + L-Histidinal + Nicotinamide adenine dinucleotide → 2 proton + L-histidine + Nicotinamide adenine dinucleotide - reduced in the cytosol. L-histidinal:NAD+ oxidoreductase, encoded by (WP_001367667.1 or A17I_RS03045) or (A17I_RS03045 or WP_001367667.1).
- Water + imidazole-4-acetaldehyde + Nicotinamide adenine dinucleotide → 2 proton + imidazol-4-ylacetate + Nicotinamide adenine dinucleotide - reduced in the cytosol. Imidazole Acetaldeyde Dehydrogenase (EC 1.2.1.3), encoded by WP_001075711.1 or WP_000153502.1 or WP_000183978.1.
- Water + Indole-3-acetamide → indole-3-acetate + Ammonium in the cytosol. iad[c] amidohydrolase (EC 3.5.1.4), encoded by A17I_RS12055.
- 4-Imidazolone-5-propanoate + Water → N-Formimidoyl-L-glutamate + proton in the cytosol. Imidazolonepropionase (EC 3.5.2.7), encoded by WP_071590464.1.
- N-Formimidoyl-L-glutamate + Water + proton → Formamide + L-glutamate in the cytosol. formimidoylglutamase (EC 3.5.3.8), encoded by A17I_RS15425.
- Water + N-Formyl-L-aspartate ⇌ L-aspartate + Formate in the cytosol. N-Formyl-L-aspartate amidohydrolase, encoded by A17I_RS04465.